tarmodelcandida (hongzhonglu/AlphaGEM): Glycerophospholipid metabolism (part 3 of 4)
Organism: an organism or community that the file does not name
407 reactions and 24 genes.

193. MLCL (2-18:1, 3-18:1, 4-16:1):PC (1-16:0, 2-18:1) acyltransferase, mitochondrial membrane (r_2696), EC 2.3.1.23
   monolysocardiolipin (2-18:1, 3-18:1, 4-16:1) + phosphatidylcholine (1-16:0, 2-18:1) ⇌ 1-acylglycerophosphocholine (16:0) + cardiolipin (1-18:1, 2-18:1, 3-18:1, 4-16:1)  (mitochondrial membrane)
   Genes: A0A1D8PIG7
   Evidence: PMID 22345606

194. MLCL (2-18:1, 3-16:0, 4-18:1):PC (1-16:0, 2-18:1) acyltransferase, mitochondrial membrane (r_2704), EC 2.3.1.23
   monolysocardiolipin (2-18:1, 3-16:0, 4-18:1) + phosphatidylcholine (1-16:0, 2-18:1) ⇌ 1-acylglycerophosphocholine (16:0) + cardiolipin (1-18:1, 2-18:1, 3-16:0, 4-18:1)  (mitochondrial membrane)
   Genes: A0A1D8PIG7
   Evidence: PMID 22345606

195. MLCL (2-18:1, 3-16:1, 4-18:1):PC (1-16:0, 2-18:1) acyltransferase, mitochondrial membrane (r_2712), EC 2.3.1.23
   monolysocardiolipin (2-18:1, 3-16:1, 4-18:1) + phosphatidylcholine (1-16:0, 2-18:1) ⇌ 1-acylglycerophosphocholine (16:0) + cardiolipin (1-18:1, 2-18:1, 3-16:1, 4-18:1)  (mitochondrial membrane)
   Genes: A0A1D8PIG7
   Evidence: PMID 22345606

196. MLCL (1-16:0, 2-16:1, 4-18:1):PC (1-16:0, 2-18:1) acyltransferase, mitochondrial membrane (r_2728), EC 2.3.1.23
   monolysocardiolipin (1-16:0, 2-16:1, 4-18:1) + phosphatidylcholine (1-16:0, 2-18:1) ⇌ 1-acylglycerophosphocholine (16:0) + cardiolipin (1-16:0, 2-16:1, 3-18:1, 4-18:1)  (mitochondrial membrane)
   Genes: A0A1D8PIG7
   Evidence: PMID 22345606

197. MLCL (1-16:1, 2-16:1, 4-18:1):PC (1-16:0, 2-18:1) acyltransferase, mitochondrial membrane (r_2744), EC 2.3.1.23
   monolysocardiolipin (1-16:1, 2-16:1, 4-18:1) + phosphatidylcholine (1-16:0, 2-18:1) ⇌ 1-acylglycerophosphocholine (16:0) + cardiolipin (1-16:1, 2-16:1, 3-18:1, 4-18:1)  (mitochondrial membrane)
   Genes: A0A1D8PIG7
   Evidence: PMID 22345606

198. MLCL (1-18:0, 2-16:1, 4-18:1):PC (1-16:0, 2-18:1) acyltransferase, mitochondrial membrane (r_2760), EC 2.3.1.23
   monolysocardiolipin (1-18:0, 2-16:1, 4-18:1) + phosphatidylcholine (1-16:0, 2-18:1) ⇌ 1-acylglycerophosphocholine (16:0) + cardiolipin (1-18:0, 2-16:1, 3-18:1, 4-18:1)  (mitochondrial membrane)
   Genes: A0A1D8PIG7
   Evidence: PMID 22345606

199. MLCL (1-18:1, 2-16:1, 4-18:1):PC (1-16:0, 2-18:1) acyltransferase, mitochondrial membrane (r_2776), EC 2.3.1.23
   monolysocardiolipin (1-18:1, 2-16:1, 4-18:1) + phosphatidylcholine (1-16:0, 2-18:1) ⇌ 1-acylglycerophosphocholine (16:0) + cardiolipin (1-18:1, 2-16:1, 3-18:1, 4-18:1)  (mitochondrial membrane)
   Genes: A0A1D8PIG7
   Evidence: PMID 22345606

200. MLCL (1-16:0, 2-18:1, 4-16:1):PC (1-16:0, 2-16:1) acyltransferase, mitochondrial membrane (r_2780), EC 2.3.1.23
   monolysocardiolipin (1-16:0, 2-18:1, 4-16:1) + phosphatidylcholine (1-16:0, 2-16:1) ⇌ cardiolipin (1-16:0, 2-18:1, 3-16:1, 4-16:1) + 1-acylglycerophosphocholine (16:0)  (mitochondrial membrane)
   Genes: A0A1D8PIG7
   Evidence: PMID 22345606

201. MLCL (1-16:0, 2-18:1, 4-16:1):PC (1-16:1, 2-16:1) acyltransferase, mitochondrial membrane (r_2781), EC 2.3.1.23
   monolysocardiolipin (1-16:0, 2-18:1, 4-16:1) + phosphatidylcholine (1-16:1, 2-16:1) ⇌ cardiolipin (1-16:0, 2-18:1, 3-16:1, 4-16:1) + 1-acylglycerophosphocholine (16:1)  (mitochondrial membrane)
   Genes: A0A1D8PIG7
   Evidence: PMID 22345606

202. MLCL (1-16:0, 2-18:1, 4-16:1):PC (1-18:1, 2-16:1) acyltransferase, mitochondrial membrane (r_2783), EC 2.3.1.23
   monolysocardiolipin (1-16:0, 2-18:1, 4-16:1) + phosphatidylcholine (1-18:1, 2-16:1) ⇌ cardiolipin (1-16:0, 2-18:1, 3-16:1, 4-16:1) + 1-acylglycerophosphocholine (18:1)  (mitochondrial membrane)
   Genes: A0A1D8PIG7
   Evidence: PMID 22345606

203. MLCL (1-18:0, 2-16:1, 4-18:1):PC (1-18:1, 2-18:1) acyltransferase, mitochondrial membrane (r_2763), EC 2.3.1.23
   monolysocardiolipin (1-18:0, 2-16:1, 4-18:1) + phosphatidylcholine (1-18:1, 2-18:1) ⇌ 1-acylglycerophosphocholine (18:1) + cardiolipin (1-18:0, 2-16:1, 3-18:1, 4-18:1)  (mitochondrial membrane)
   Genes: A0A1D8PIG7
   Evidence: PMID 22345606

204. MLCL (1-18:1, 2-16:1, 4-18:1):PC (1-18:1, 2-18:1) acyltransferase, mitochondrial membrane (r_2779), EC 2.3.1.23
   monolysocardiolipin (1-18:1, 2-16:1, 4-18:1) + phosphatidylcholine (1-18:1, 2-18:1) ⇌ 1-acylglycerophosphocholine (18:1) + cardiolipin (1-18:1, 2-16:1, 3-18:1, 4-18:1)  (mitochondrial membrane)
   Genes: A0A1D8PIG7
   Evidence: PMID 22345606

205. MLCL (1-16:0, 2-18:1, 4-16:1):PC (1-18:1, 2-18:1) acyltransferase, mitochondrial membrane (r_2787), EC 2.3.1.23
   monolysocardiolipin (1-16:0, 2-18:1, 4-16:1) + phosphatidylcholine (1-18:1, 2-18:1) ⇌ cardiolipin (1-16:0, 2-18:1, 3-18:1, 4-16:1) + 1-acylglycerophosphocholine (18:1)  (mitochondrial membrane)
   Genes: A0A1D8PIG7
   Evidence: PMID 22345606

206. CL (1-16:0, 2-18:1, 3-18:1, 4-16:1) phospholipase (1-position), mitochondrial membrane (r_2599), EC 3.5.1.-
   H2O + cardiolipin (1-16:0, 2-18:1, 3-18:1, 4-16:1) → H+ + palmitate + monolysocardiolipin (2-18:1, 3-18:1, 4-16:1)  (mitochondrial membrane)
   Genes: A0A1D8PPD3
   Evidence: PMID 22345606

207. MLCL (1-16:0, 2-18:1, 4-16:1):PC (1-16:0, 2-18:1) acyltransferase, mitochondrial membrane (r_2784), EC 2.3.1.23
   monolysocardiolipin (1-16:0, 2-18:1, 4-16:1) + phosphatidylcholine (1-16:0, 2-18:1) ⇌ cardiolipin (1-16:0, 2-18:1, 3-18:1, 4-16:1) + 1-acylglycerophosphocholine (16:0)  (mitochondrial membrane)
   Genes: A0A1D8PIG7
   Evidence: PMID 22345606

208. MLCL (1-16:0, 2-18:1, 4-16:1):PC (1-16:1, 2-18:1) acyltransferase, mitochondrial membrane (r_2785), EC 2.3.1.23
   monolysocardiolipin (1-16:0, 2-18:1, 4-16:1) + phosphatidylcholine (1-16:1, 2-18:1) ⇌ cardiolipin (1-16:0, 2-18:1, 3-18:1, 4-16:1) + 1-acylglycerophosphocholine (16:1)  (mitochondrial membrane)
   Genes: A0A1D8PIG7
   Evidence: PMID 22345606

209. MLCL (1-16:0, 2-18:1, 4-16:1):PC (1-18:0, 2-18:1) acyltransferase, mitochondrial membrane (r_2786), EC 2.3.1.23
   monolysocardiolipin (1-16:0, 2-18:1, 4-16:1) + phosphatidylcholine (1-18:0, 2-18:1) ⇌ cardiolipin (1-16:0, 2-18:1, 3-18:1, 4-16:1) + 1-acylglycerophosphocholine (18:0)  (mitochondrial membrane)
   Genes: A0A1D8PIG7
   Evidence: PMID 22345606

210. MLCL (1-16:0, 2-18:1, 4-18:1):PC (1-18:0, 2-16:1) acyltransferase, mitochondrial membrane (r_2790), EC 2.3.1.23
   monolysocardiolipin (1-16:0, 2-18:1, 4-18:1) + phosphatidylcholine (1-18:0, 2-16:1) ⇌ cardiolipin (1-16:0, 2-18:1, 3-16:1, 4-18:1) + 1-acylglycerophosphocholine (18:0)  (mitochondrial membrane)
   Genes: A0A1D8PIG7
   Evidence: PMID 22345606

211. CL (1-16:0, 2-18:1, 3-16:1, 4-18:1) phospholipase (1-position), mitochondrial membrane (r_2601), EC 3.5.1.-
   H2O + cardiolipin (1-16:0, 2-18:1, 3-16:1, 4-18:1) → H+ + palmitate + monolysocardiolipin (2-18:1, 3-16:1, 4-18:1)  (mitochondrial membrane)
   Genes: A0A1D8PPD3
   Evidence: PMID 22345606

212. MLCL (2-18:1, 3-16:1, 4-18:1):PC (1-16:1, 2-18:1) acyltransferase, mitochondrial membrane (r_2713), EC 2.3.1.23
   monolysocardiolipin (2-18:1, 3-16:1, 4-18:1) + phosphatidylcholine (1-16:1, 2-18:1) ⇌ 1-acylglycerophosphocholine (16:1) + cardiolipin (1-18:1, 2-18:1, 3-16:1, 4-18:1)  (mitochondrial membrane)
   Genes: A0A1D8PIG7
   Evidence: PMID 22345606

213. MLCL (2-18:1, 3-16:0, 4-18:1):PC (1-16:1, 2-18:1) acyltransferase, mitochondrial membrane (r_2705), EC 2.3.1.23
   monolysocardiolipin (2-18:1, 3-16:0, 4-18:1) + phosphatidylcholine (1-16:1, 2-18:1) ⇌ 1-acylglycerophosphocholine (16:1) + cardiolipin (1-18:1, 2-18:1, 3-16:0, 4-18:1)  (mitochondrial membrane)
   Genes: A0A1D8PIG7
   Evidence: PMID 22345606

214. MLCL (1-16:0, 2-16:1, 4-18:1):PC (1-16:1, 2-18:1) acyltransferase, mitochondrial membrane (r_2729), EC 2.3.1.23
   monolysocardiolipin (1-16:0, 2-16:1, 4-18:1) + phosphatidylcholine (1-16:1, 2-18:1) ⇌ 1-acylglycerophosphocholine (16:1) + cardiolipin (1-16:0, 2-16:1, 3-18:1, 4-18:1)  (mitochondrial membrane)
   Genes: A0A1D8PIG7
   Evidence: PMID 22345606

215. MLCL (1-16:1, 2-16:1, 4-18:1):PC (1-16:1, 2-18:1) acyltransferase, mitochondrial membrane (r_2745), EC 2.3.1.23
   monolysocardiolipin (1-16:1, 2-16:1, 4-18:1) + phosphatidylcholine (1-16:1, 2-18:1) ⇌ 1-acylglycerophosphocholine (16:1) + cardiolipin (1-16:1, 2-16:1, 3-18:1, 4-18:1)  (mitochondrial membrane)
   Genes: A0A1D8PIG7
   Evidence: PMID 22345606

216. MLCL (1-18:0, 2-16:1, 4-18:1):PC (1-16:1, 2-18:1) acyltransferase, mitochondrial membrane (r_2761), EC 2.3.1.23
   monolysocardiolipin (1-18:0, 2-16:1, 4-18:1) + phosphatidylcholine (1-16:1, 2-18:1) ⇌ 1-acylglycerophosphocholine (16:1) + cardiolipin (1-18:0, 2-16:1, 3-18:1, 4-18:1)  (mitochondrial membrane)
   Genes: A0A1D8PIG7
   Evidence: PMID 22345606

217. MLCL (1-18:1, 2-16:1, 4-18:1):PC (1-16:1, 2-18:1) acyltransferase, mitochondrial membrane (r_2777), EC 2.3.1.23
   monolysocardiolipin (1-18:1, 2-16:1, 4-18:1) + phosphatidylcholine (1-16:1, 2-18:1) ⇌ 1-acylglycerophosphocholine (16:1) + cardiolipin (1-18:1, 2-16:1, 3-18:1, 4-18:1)  (mitochondrial membrane)
   Genes: A0A1D8PIG7
   Evidence: PMID 22345606

218. MLCL (1-16:0, 2-18:1, 4-18:1):PC (1-16:1, 2-16:1) acyltransferase, mitochondrial membrane (r_2789), EC 2.3.1.23
   monolysocardiolipin (1-16:0, 2-18:1, 4-18:1) + phosphatidylcholine (1-16:1, 2-16:1) ⇌ cardiolipin (1-16:0, 2-18:1, 3-16:1, 4-18:1) + 1-acylglycerophosphocholine (16:1)  (mitochondrial membrane)
   Genes: A0A1D8PIG7
   Evidence: PMID 22345606

219. MLCL (1-16:0, 2-18:1, 4-18:1):PC (1-16:0, 2-16:1) acyltransferase, mitochondrial membrane (r_2788), EC 2.3.1.23
   monolysocardiolipin (1-16:0, 2-18:1, 4-18:1) + phosphatidylcholine (1-16:0, 2-16:1) ⇌ cardiolipin (1-16:0, 2-18:1, 3-16:1, 4-18:1) + 1-acylglycerophosphocholine (16:0)  (mitochondrial membrane)
   Genes: A0A1D8PIG7
   Evidence: PMID 22345606

220. MLCL (1-16:0, 2-18:1, 4-18:1):PC (1-18:1, 2-16:1) acyltransferase, mitochondrial membrane (r_2791), EC 2.3.1.23
   monolysocardiolipin (1-16:0, 2-18:1, 4-18:1) + phosphatidylcholine (1-18:1, 2-16:1) ⇌ cardiolipin (1-16:0, 2-18:1, 3-16:1, 4-18:1) + 1-acylglycerophosphocholine (18:1)  (mitochondrial membrane)
   Genes: A0A1D8PIG7
   Evidence: PMID 22345606

221. MLCL (1-16:0, 2-18:1, 4-18:1):PC (1-18:1, 2-18:1) acyltransferase, mitochondrial membrane (r_2795), EC 2.3.1.23
   monolysocardiolipin (1-16:0, 2-18:1, 4-18:1) + phosphatidylcholine (1-18:1, 2-18:1) ⇌ 1-acylglycerophosphocholine (18:1) + cardiolipin (1-16:0, 2-18:1, 3-18:1, 4-18:1)  (mitochondrial membrane)
   Genes: A0A1D8PIG7
   Evidence: PMID 22345606

222. MLCL (1-16:1, 2-18:1, 4-18:1):PC (1-18:1, 2-18:1) acyltransferase, mitochondrial membrane (r_2811), EC 2.3.1.23
   monolysocardiolipin (1-16:1, 2-18:1, 4-18:1) + phosphatidylcholine (1-18:1, 2-18:1) ⇌ 1-acylglycerophosphocholine (18:1) + cardiolipin (1-16:1, 2-18:1, 3-18:1, 4-18:1)  (mitochondrial membrane)
   Genes: A0A1D8PIG7
   Evidence: PMID 22345606

223. lysoPC acyltransferase (1-18:1, 2-16:1), mitochondrial membrane (r_2818)
   1-acylglycerophosphocholine (18:1) + palmitoleoyl-CoA(4-) → phosphatidylcholine (1-18:1, 2-16:1) + CoA  (mitochondrial membrane)

224. lysoPC acyltransferase (1-18:1, 2-18:1), mitochondrial membrane (r_2819)
   1-acylglycerophosphocholine (18:1) + oleoyl-CoA → phosphatidylcholine (1-18:1, 2-18:1) + CoA  (mitochondrial membrane)

225. MLCL (1-16:1, 2-18:1, 4-18:1):PC (1-16:0, 2-18:1) acyltransferase, mitochondrial membrane (r_2808), EC 2.3.1.23
   monolysocardiolipin (1-16:1, 2-18:1, 4-18:1) + phosphatidylcholine (1-16:0, 2-18:1) ⇌ 1-acylglycerophosphocholine (16:0) + cardiolipin (1-16:1, 2-18:1, 3-18:1, 4-18:1)  (mitochondrial membrane)
   Genes: A0A1D8PIG7
   Evidence: PMID 22345606

226. MLCL (1-16:0, 2-18:1, 4-18:1):PC (1-16:0, 2-18:1) acyltransferase, mitochondrial membrane (r_2792), EC 2.3.1.23
   monolysocardiolipin (1-16:0, 2-18:1, 4-18:1) + phosphatidylcholine (1-16:0, 2-18:1) ⇌ 1-acylglycerophosphocholine (16:0) + cardiolipin (1-16:0, 2-18:1, 3-18:1, 4-18:1)  (mitochondrial membrane)
   Genes: A0A1D8PIG7
   Evidence: PMID 22345606

227. lysoPC acyltransferase (1-16:0, 2-16:1), mitochondrial membrane (r_2812)
   1-acylglycerophosphocholine (16:0) + palmitoleoyl-CoA(4-) → phosphatidylcholine (1-16:0, 2-16:1) + CoA  (mitochondrial membrane)

228. lysoPC acyltransferase (1-16:0, 2-18:1), mitochondrial membrane (r_2813)
   1-acylglycerophosphocholine (16:0) + oleoyl-CoA → phosphatidylcholine (1-16:0, 2-18:1) + CoA  (mitochondrial membrane)

229. MLCL (1-16:0, 2-18:1, 4-18:1):PC (1-16:1, 2-18:1) acyltransferase, mitochondrial membrane (r_2793), EC 2.3.1.23
   monolysocardiolipin (1-16:0, 2-18:1, 4-18:1) + phosphatidylcholine (1-16:1, 2-18:1) ⇌ 1-acylglycerophosphocholine (16:1) + cardiolipin (1-16:0, 2-18:1, 3-18:1, 4-18:1)  (mitochondrial membrane)
   Genes: A0A1D8PIG7
   Evidence: PMID 22345606

230. MLCL (1-16:1, 2-18:1, 4-18:1):PC (1-16:1, 2-18:1) acyltransferase, mitochondrial membrane (r_2809), EC 2.3.1.23
   monolysocardiolipin (1-16:1, 2-18:1, 4-18:1) + phosphatidylcholine (1-16:1, 2-18:1) ⇌ 1-acylglycerophosphocholine (16:1) + cardiolipin (1-16:1, 2-18:1, 3-18:1, 4-18:1)  (mitochondrial membrane)
   Genes: A0A1D8PIG7
   Evidence: PMID 22345606

231. lysoPC acyltransferase (1-16:1, 2-16:1), mitochondrial membrane (r_2814)
   1-acylglycerophosphocholine (16:1) + palmitoleoyl-CoA(4-) → phosphatidylcholine (1-16:1, 2-16:1) + CoA  (mitochondrial membrane)

232. lysoPC acyltransferase (1-16:1, 2-18:1), mitochondrial membrane (r_2815)
   1-acylglycerophosphocholine (16:1) + oleoyl-CoA → phosphatidylcholine (1-16:1, 2-18:1) + CoA  (mitochondrial membrane)

233. MLCL (1-16:1, 2-18:1, 4-18:1):PC (1-18:0, 2-18:1) acyltransferase, mitochondrial membrane (r_2810), EC 2.3.1.23
   monolysocardiolipin (1-16:1, 2-18:1, 4-18:1) + phosphatidylcholine (1-18:0, 2-18:1) ⇌ 1-acylglycerophosphocholine (18:0) + cardiolipin (1-16:1, 2-18:1, 3-18:1, 4-18:1)  (mitochondrial membrane)
   Genes: A0A1D8PIG7
   Evidence: PMID 22345606

234. MLCL (1-16:0, 2-18:1, 4-18:1):PC (1-18:0, 2-18:1) acyltransferase, mitochondrial membrane (r_2794), EC 2.3.1.23
   monolysocardiolipin (1-16:0, 2-18:1, 4-18:1) + phosphatidylcholine (1-18:0, 2-18:1) ⇌ 1-acylglycerophosphocholine (18:0) + cardiolipin (1-16:0, 2-18:1, 3-18:1, 4-18:1)  (mitochondrial membrane)
   Genes: A0A1D8PIG7
   Evidence: PMID 22345606

235. lysoPC acyltransferase (1-18:0, 2-16:1), mitochondrial membrane (r_2816)
   1-acylglycerophosphocholine (18:0) + palmitoleoyl-CoA(4-) → phosphatidylcholine (1-18:0, 2-16:1) + CoA  (mitochondrial membrane)

236. lysoPC acyltransferase (1-18:0, 2-18:1), mitochondrial membrane (r_2817)
   1-acylglycerophosphocholine (18:0) + oleoyl-CoA → phosphatidylcholine (1-18:0, 2-18:1) + CoA  (mitochondrial membrane)

237. CL (1-16:0, 2-16:1, 3-16:0, 4-16:1) phospholipase (3-position), mitochondrial membrane (r_2602), EC 3.5.1.-
   H2O + cardiolipin (1-16:0, 2-16:1, 3-16:0, 4-16:1) → H+ + palmitate + monolysocardiolipin (1-16:0, 2-16:1, 4-16:1)  (mitochondrial membrane)
   Genes: A0A1D8PPD3
   Evidence: PMID 22345606

238. CL synthase (1-16:1, 2-16:1, 3-16:0, 4-16:1), mitochondrial membrane (r_2554), EC 2.7.8.41
   CDP-diacylglycerol (1-16:1, 2-16:1) + phosphatidylglycerol (1-16:0, 2-16:1) → 2 H+ + CMP + cardiolipin (1-16:1, 2-16:1, 3-16:0, 4-16:1)  (mitochondrial membrane)
   Genes: Q5AB72
   Evidence: PMID 22345606
   Note: model.S(1588,1246) curated (PR #222)

239. CL synthase (1-18:0, 2-16:1, 3-16:0, 4-16:1), mitochondrial membrane (r_2560), EC 2.7.8.41
   CDP-diacylglycerol (1-18:0, 2-16:1) + phosphatidylglycerol (1-16:0, 2-16:1) → 2 H+ + CMP + cardiolipin (1-18:0, 2-16:1, 3-16:0, 4-16:1)  (mitochondrial membrane)
   Genes: Q5AB72
   Evidence: PMID 22345606
   Note: model.S(1588,1252) curated (PR #222)

240. CL (1-18:0, 2-16:1, 3-16:0, 4-16:1) phospholipase (1-position), mitochondrial membrane (r_2590), EC 3.5.1.-
   H2O + cardiolipin (1-18:0, 2-16:1, 3-16:0, 4-16:1) → H+ + monolysocardiolipin (2-16:1, 3-16:0, 4-16:1) + stearate  (mitochondrial membrane)
   Genes: A0A1D8PPD3
   Evidence: PMID 22345606

241. CL (1-18:0, 2-16:1, 3-16:0, 4-16:1) phospholipase (3-position), mitochondrial membrane (r_2608), EC 3.5.1.-
   H2O + cardiolipin (1-18:0, 2-16:1, 3-16:0, 4-16:1) → H+ + palmitate + monolysocardiolipin (1-18:0, 2-16:1, 4-16:1)  (mitochondrial membrane)
   Genes: A0A1D8PPD3
   Evidence: PMID 22345606

242. CL synthase (1-18:1, 2-16:1, 3-16:0, 4-16:1), mitochondrial membrane (r_2566), EC 2.7.8.41
   CDP-diacylglycerol (1-18:1, 2-16:1) + phosphatidylglycerol (1-16:0, 2-16:1) → 2 H+ + CMP + cardiolipin (1-18:1, 2-16:1, 3-16:0, 4-16:1)  (mitochondrial membrane)
   Genes: Q5AB72
   Evidence: PMID 22345606
   Note: model.S(1588,1258) curated (PR #222)

243. CL synthase (1-16:0, 2-18:1, 3-16:0, 4-16:1), mitochondrial membrane (r_2572), EC 2.7.8.41
   CDP-diacylglycerol (1-16:0, 2-18:1) + phosphatidylglycerol (1-16:0, 2-16:1) → 2 H+ + CMP + cardiolipin (1-16:0, 2-18:1, 3-16:0, 4-16:1)  (mitochondrial membrane)
   Genes: Q5AB72
   Evidence: PMID 22345606
   Note: model.S(1588,1264) curated (PR #222)

244. CL (1-16:0, 2-18:1, 3-16:0, 4-16:1) phospholipase (1-position), mitochondrial membrane (r_2596), EC 3.5.1.-
   H2O + cardiolipin (1-16:0, 2-18:1, 3-16:0, 4-16:1) → H+ + palmitate + monolysocardiolipin (2-18:1, 3-16:0, 4-16:1)  (mitochondrial membrane)
   Genes: A0A1D8PPD3
   Evidence: PMID 22345606

245. CL (1-16:0, 2-18:1, 3-16:0, 4-16:1) phospholipase (3-position), mitochondrial membrane (r_2614), EC 3.5.1.-
   H2O + cardiolipin (1-16:0, 2-18:1, 3-16:0, 4-16:1) → H+ + palmitate + monolysocardiolipin (1-16:0, 2-18:1, 4-16:1)  (mitochondrial membrane)
   Genes: A0A1D8PPD3
   Evidence: PMID 22345606

246. CL synthase (1-16:1, 2-18:1, 3-16:0, 4-16:1), mitochondrial membrane (r_2578), EC 2.7.8.41
   CDP-diacylglycerol (1-16:1, 2-18:1) + phosphatidylglycerol (1-16:0, 2-16:1) → 2 H+ + CMP + cardiolipin (1-16:1, 2-18:1, 3-16:0, 4-16:1)  (mitochondrial membrane)
   Genes: Q5AB72
   Evidence: PMID 22345606
   Note: model.S(1588,1270) curated (PR #222)

247. PG phospholipase C (1-16:0, 2-16:1), mitochondrial membrane (r_3098), EC 3.1.4.-
   H2O + phosphatidylglycerol (1-16:0, 2-16:1) → 2 H+ + glycerol 3-phosphate + diglyceride (1-16:0, 2-16:1)  (mitochondrial membrane)
   Genes: Q59S57
   Evidence: PMID 22345606
   Note: model.S(1588,1772) curated (PR #222)

248. phosphatidylglycerolphosphate synthase (1-16:1, 2-16:1), mitochondrial membrane (r_2537), EC 2.7.8.5
   CDP-diacylglycerol (1-16:1, 2-16:1) + glycerol 3-phosphate → CMP + 3-(3-sn-phosphatidyl)-sn-glycerol 1-phosphate (1-16:1, 2-16:1)  (mitochondrial membrane)
   Genes: A0A1D8PQL5
   Evidence: PMID 22345606
   Note: model.S(1588,1229) curated (PR #222)

249. PGP phosphatase (1-16:1, 2-16:1), mitochondrial membrane (r_2543), EC 3.1.3.27
   3-(3-sn-phosphatidyl)-sn-glycerol 1-phosphate (1-16:1, 2-16:1) + H2O → 2 H+ + phosphate + phosphatidylglycerol (1-16:1, 2-16:1)  (mitochondrial membrane)
   Genes: A0A1D8PPL4
   Evidence: PMID 22345606
   Note: model.S(1588,1235) curated (PR #222)

250. CL synthase (1-16:0, 2-16:1, 3-16:1, 4-16:1), mitochondrial membrane (r_2549), EC 2.7.8.41
   CDP-diacylglycerol (1-16:0, 2-16:1) + phosphatidylglycerol (1-16:1, 2-16:1) → 2 H+ + CMP + cardiolipin (1-16:0, 2-16:1, 3-16:1, 4-16:1)  (mitochondrial membrane)
   Genes: Q5AB72
   Evidence: PMID 22345606
   Note: model.S(1588,1241) curated (PR #222)

251. CL synthase (1-16:1, 2-16:1, 3-16:1, 4-16:1), mitochondrial membrane (r_2555), EC 2.7.8.41
   CDP-diacylglycerol (1-16:1, 2-16:1) + phosphatidylglycerol (1-16:1, 2-16:1) → 2 H+ + CMP + cardiolipin (1-16:1, 2-16:1, 3-16:1, 4-16:1)  (mitochondrial membrane)
   Genes: Q5AB72
   Evidence: PMID 22345606
   Note: model.S(1588,1247) curated (PR #222)

252. CL synthase (1-18:0, 2-16:1, 3-16:1, 4-16:1), mitochondrial membrane (r_2561), EC 2.7.8.41
   CDP-diacylglycerol (1-18:0, 2-16:1) + phosphatidylglycerol (1-16:1, 2-16:1) → 2 H+ + CMP + cardiolipin (1-18:0, 2-16:1, 3-16:1, 4-16:1)  (mitochondrial membrane)
   Genes: Q5AB72
   Evidence: PMID 22345606
   Note: model.S(1588,1253) curated (PR #222)

253. CL synthase (1-18:1, 2-16:1, 3-16:1, 4-16:1), mitochondrial membrane (r_2567), EC 2.7.8.41
   CDP-diacylglycerol (1-18:1, 2-16:1) + phosphatidylglycerol (1-16:1, 2-16:1) → 2 H+ + CMP + cardiolipin (1-18:1, 2-16:1, 3-16:1, 4-16:1)  (mitochondrial membrane)
   Genes: Q5AB72
   Evidence: PMID 22345606
   Note: model.S(1588,1259) curated (PR #222)

254. CL synthase (1-16:0, 2-18:1, 3-16:1, 4-16:1), mitochondrial membrane (r_2573), EC 2.7.8.41
   CDP-diacylglycerol (1-16:0, 2-18:1) + phosphatidylglycerol (1-16:1, 2-16:1) → 2 H+ + CMP + cardiolipin (1-16:0, 2-18:1, 3-16:1, 4-16:1)  (mitochondrial membrane)
   Genes: Q5AB72
   Evidence: PMID 22345606
   Note: model.S(1588,1265) curated (PR #222)

255. CL synthase (1-16:1, 2-18:1, 3-16:1, 4-16:1), mitochondrial membrane (r_2579), EC 2.7.8.41
   CDP-diacylglycerol (1-16:1, 2-18:1) + phosphatidylglycerol (1-16:1, 2-16:1) → 2 H+ + CMP + cardiolipin (1-16:1, 2-18:1, 3-16:1, 4-16:1)  (mitochondrial membrane)
   Genes: Q5AB72
   Evidence: PMID 22345606
   Note: model.S(1588,1271) curated (PR #222)

256. PG phospholipase C (1-16:1, 2-16:1), mitochondrial membrane (r_3099), EC 3.1.4.-
   H2O + phosphatidylglycerol (1-16:1, 2-16:1) → 2 H+ + glycerol 3-phosphate + diglyceride (1-16:1, 2-16:1)  (mitochondrial membrane)
   Genes: Q59S57
   Evidence: PMID 22345606
   Note: model.S(1588,1773) curated (PR #222)

257. phosphatidylglycerolphosphate synthase (1-18:0, 2-16:1), mitochondrial membrane (r_2538), EC 2.7.8.5
   CDP-diacylglycerol (1-18:0, 2-16:1) + glycerol 3-phosphate → CMP + 3-(3-sn-phosphatidyl)-sn-glycerol 1-phosphate (1-18:0, 2-16:1)  (mitochondrial membrane)
   Genes: A0A1D8PQL5
   Evidence: PMID 22345606
   Note: model.S(1588,1230) curated (PR #222)

258. PGP phosphatase (1-18:0, 2-16:1), mitochondrial membrane (r_2544), EC 3.1.3.27
   3-(3-sn-phosphatidyl)-sn-glycerol 1-phosphate (1-18:0, 2-16:1) + H2O → 2 H+ + phosphate + phosphatidylglycerol (1-18:0, 2-16:1)  (mitochondrial membrane)
   Genes: A0A1D8PPL4
   Evidence: PMID 22345606
   Note: model.S(1588,1236) curated (PR #222)

259. CL synthase (1-16:0, 2-16:1, 3-18:0, 4-16:1), mitochondrial membrane (r_2550), EC 2.7.8.41
   CDP-diacylglycerol (1-16:0, 2-16:1) + phosphatidylglycerol (1-18:0, 2-16:1) → 2 H+ + CMP + cardiolipin (1-16:0, 2-16:1, 3-18:0, 4-16:1)  (mitochondrial membrane)
   Genes: Q5AB72
   Evidence: PMID 22345606
   Note: model.S(1588,1242) curated (PR #222)

260. CL (1-16:0, 2-16:1, 3-18:0, 4-16:1) phospholipase (1-position), mitochondrial membrane (r_2586), EC 3.5.1.-
   H2O + cardiolipin (1-16:0, 2-16:1, 3-18:0, 4-16:1) → H+ + palmitate + monolysocardiolipin (2-16:1, 3-18:0, 4-16:1)  (mitochondrial membrane)
   Genes: A0A1D8PPD3
   Evidence: PMID 22345606

261. CL (1-16:0, 2-16:1, 3-18:0, 4-16:1) phospholipase (3-position), mitochondrial membrane (r_2603), EC 3.5.1.-
   H2O + cardiolipin (1-16:0, 2-16:1, 3-18:0, 4-16:1) → H+ + stearate + monolysocardiolipin (1-16:0, 2-16:1, 4-16:1)  (mitochondrial membrane)
   Genes: A0A1D8PPD3
   Evidence: PMID 22345606

262. CL synthase (1-16:1, 2-16:1, 3-18:0, 4-16:1), mitochondrial membrane (r_2556), EC 2.7.8.41
   CDP-diacylglycerol (1-16:1, 2-16:1) + phosphatidylglycerol (1-18:0, 2-16:1) → 2 H+ + CMP + cardiolipin (1-16:1, 2-16:1, 3-18:0, 4-16:1)  (mitochondrial membrane)
   Genes: Q5AB72
   Evidence: PMID 22345606
   Note: model.S(1588,1248) curated (PR #222)

263. CL synthase (1-18:0, 2-16:1, 3-18:0, 4-16:1), mitochondrial membrane (r_2562), EC 2.7.8.41
   CDP-diacylglycerol (1-18:0, 2-16:1) + phosphatidylglycerol (1-18:0, 2-16:1) → 2 H+ + CMP + cardiolipin (1-18:0, 2-16:1, 3-18:0, 4-16:1)  (mitochondrial membrane)
   Genes: Q5AB72
   Evidence: PMID 22345606
   Note: model.S(1588,1254) curated (PR #222)

264. CL (1-18:0, 2-16:1, 3-18:0, 4-16:1) phospholipase (1-position), mitochondrial membrane (r_2592), EC 3.5.1.-
   H2O + cardiolipin (1-18:0, 2-16:1, 3-18:0, 4-16:1) → H+ + monolysocardiolipin (2-16:1, 3-18:0, 4-16:1) + stearate  (mitochondrial membrane)
   Genes: A0A1D8PPD3
   Evidence: PMID 22345606

265. CL (1-18:0, 2-16:1, 3-18:0, 4-16:1) phospholipase (3-position), mitochondrial membrane (r_2609), EC 3.5.1.-
   H2O + cardiolipin (1-18:0, 2-16:1, 3-18:0, 4-16:1) → H+ + stearate + monolysocardiolipin (1-18:0, 2-16:1, 4-16:1)  (mitochondrial membrane)
   Genes: A0A1D8PPD3
   Evidence: PMID 22345606

266. CL synthase (1-18:1, 2-16:1, 3-18:0, 4-16:1), mitochondrial membrane (r_2568), EC 2.7.8.41
   CDP-diacylglycerol (1-18:1, 2-16:1) + phosphatidylglycerol (1-18:0, 2-16:1) → 2 H+ + CMP + cardiolipin (1-18:1, 2-16:1, 3-18:0, 4-16:1)  (mitochondrial membrane)
   Genes: Q5AB72
   Evidence: PMID 22345606
   Note: model.S(1588,1260) curated (PR #222)

267. CL synthase (1-16:0, 2-18:1, 3-18:0, 4-16:1), mitochondrial membrane (r_2574), EC 2.7.8.41
   CDP-diacylglycerol (1-16:0, 2-18:1) + phosphatidylglycerol (1-18:0, 2-16:1) → 2 H+ + CMP + cardiolipin (1-16:0, 2-18:1, 3-18:0, 4-16:1)  (mitochondrial membrane)
   Genes: Q5AB72
   Evidence: PMID 22345606
   Note: model.S(1588,1266) curated (PR #222)

268. CL (1-16:0, 2-18:1, 3-18:0, 4-16:1) phospholipase (1-position), mitochondrial membrane (r_2598), EC 3.5.1.-
   H2O + cardiolipin (1-16:0, 2-18:1, 3-18:0, 4-16:1) → H+ + palmitate + monolysocardiolipin (2-18:1, 3-18:0, 4-16:1)  (mitochondrial membrane)
   Genes: A0A1D8PPD3
   Evidence: PMID 22345606

269. CL (1-16:0, 2-18:1, 3-18:0, 4-16:1) phospholipase (3-position), mitochondrial membrane (r_2615), EC 3.5.1.-
   H2O + cardiolipin (1-16:0, 2-18:1, 3-18:0, 4-16:1) → H+ + stearate + monolysocardiolipin (1-16:0, 2-18:1, 4-16:1)  (mitochondrial membrane)
   Genes: A0A1D8PPD3
   Evidence: PMID 22345606

270. CL synthase (1-16:1, 2-18:1, 3-18:0, 4-16:1), mitochondrial membrane (r_2580), EC 2.7.8.41
   CDP-diacylglycerol (1-16:1, 2-18:1) + phosphatidylglycerol (1-18:0, 2-16:1) → 2 H+ + CMP + cardiolipin (1-16:1, 2-18:1, 3-18:0, 4-16:1)  (mitochondrial membrane)
   Genes: Q5AB72
   Evidence: PMID 22345606
   Note: model.S(1588,1272) curated (PR #222)

271. PG phospholipase C (1-18:0, 2-16:1), mitochondrial membrane (r_3100), EC 3.1.4.-
   H2O + phosphatidylglycerol (1-18:0, 2-16:1) → 2 H+ + glycerol 3-phosphate + diglyceride (1-18:0, 2-16:1)  (mitochondrial membrane)
   Genes: Q59S57
   Evidence: PMID 22345606
   Note: model.S(1588,1774) curated (PR #222)

272. phosphatidylglycerolphosphate synthase (1-18:1, 2-16:1), mitochondrial membrane (r_2539), EC 2.7.8.5
   CDP-diacylglycerol (1-18:1, 2-16:1) + glycerol 3-phosphate → CMP + 3-(3-sn-phosphatidyl)-sn-glycerol 1-phosphate (1-18:1, 2-16:1)  (mitochondrial membrane)
   Genes: A0A1D8PQL5
   Evidence: PMID 22345606
   Note: model.S(1588,1231) curated (PR #222)

273. PGP phosphatase (1-18:1, 2-16:1), mitochondrial membrane (r_2545), EC 3.1.3.27
   3-(3-sn-phosphatidyl)-sn-glycerol 1-phosphate (1-18:1, 2-16:1) + H2O → 2 H+ + phosphate + phosphatidylglycerol (1-18:1, 2-16:1)  (mitochondrial membrane)
   Genes: A0A1D8PPL4
   Evidence: PMID 22345606
   Note: model.S(1588,1237) curated (PR #222)

274. CL synthase (1-16:0, 2-16:1, 3-18:1, 4-16:1), mitochondrial membrane (r_2551), EC 2.7.8.41
   CDP-diacylglycerol (1-16:0, 2-16:1) + phosphatidylglycerol (1-18:1, 2-16:1) → 2 H+ + CMP + cardiolipin (1-16:0, 2-16:1, 3-18:1, 4-16:1)  (mitochondrial membrane)
   Genes: Q5AB72
   Evidence: PMID 22345606
   Note: model.S(1588,1243) curated (PR #222)

275. CL synthase (1-16:1, 2-16:1, 3-18:1, 4-16:1), mitochondrial membrane (r_2557), EC 2.7.8.41
   CDP-diacylglycerol (1-16:1, 2-16:1) + phosphatidylglycerol (1-18:1, 2-16:1) → 2 H+ + CMP + cardiolipin (1-16:1, 2-16:1, 3-18:1, 4-16:1)  (mitochondrial membrane)
   Genes: Q5AB72
   Evidence: PMID 22345606
   Note: model.S(1588,1249) curated (PR #222)

276. CL synthase (1-18:0, 2-16:1, 3-18:1, 4-16:1), mitochondrial membrane (r_2563), EC 2.7.8.41
   CDP-diacylglycerol (1-18:0, 2-16:1) + phosphatidylglycerol (1-18:1, 2-16:1) → 2 H+ + CMP + cardiolipin (1-18:0, 2-16:1, 3-18:1, 4-16:1)  (mitochondrial membrane)
   Genes: Q5AB72
   Evidence: PMID 22345606
   Note: model.S(1588,1255) curated (PR #222)

277. CL synthase (1-18:1, 2-16:1, 3-18:1, 4-16:1), mitochondrial membrane (r_2569), EC 2.7.8.41
   CDP-diacylglycerol (1-18:1, 2-16:1) + phosphatidylglycerol (1-18:1, 2-16:1) → 2 H+ + CMP + cardiolipin (1-18:1, 2-16:1, 3-18:1, 4-16:1)  (mitochondrial membrane)
   Genes: Q5AB72
   Evidence: PMID 22345606
   Note: model.S(1588,1261) curated (PR #222)

278. CL synthase (1-16:0, 2-18:1, 3-18:1, 4-16:1), mitochondrial membrane (r_2575), EC 2.7.8.41
   CDP-diacylglycerol (1-16:0, 2-18:1) + phosphatidylglycerol (1-18:1, 2-16:1) → 2 H+ + CMP + cardiolipin (1-16:0, 2-18:1, 3-18:1, 4-16:1)  (mitochondrial membrane)
   Genes: Q5AB72
   Evidence: PMID 22345606
   Note: model.S(1588,1267) curated (PR #222)

279. CL synthase (1-16:1, 2-18:1, 3-18:1, 4-16:1), mitochondrial membrane (r_2581), EC 2.7.8.41
   CDP-diacylglycerol (1-16:1, 2-18:1) + phosphatidylglycerol (1-18:1, 2-16:1) → 2 H+ + CMP + cardiolipin (1-16:1, 2-18:1, 3-18:1, 4-16:1)  (mitochondrial membrane)
   Genes: Q5AB72
   Evidence: PMID 22345606
   Note: model.S(1588,1273) curated (PR #222)

280. PG phospholipase C (1-18:1, 2-16:1), mitochondrial membrane (r_3101), EC 3.1.4.-
   H2O + phosphatidylglycerol (1-18:1, 2-16:1) → 2 H+ + glycerol 3-phosphate + diglyceride (1-18:1, 2-16:1)  (mitochondrial membrane)
   Genes: Q59S57
   Evidence: PMID 22345606
   Note: model.S(1588,1775) curated (PR #222)

281. phosphatidylglycerolphosphate synthase (1-16:0, 2-18:1), mitochondrial membrane (r_2540), EC 2.7.8.5
   CDP-diacylglycerol (1-16:0, 2-18:1) + glycerol 3-phosphate → CMP + 3-(3-sn-phosphatidyl)-sn-glycerol 1-phosphate (1-16:0, 2-18:1)  (mitochondrial membrane)
   Genes: A0A1D8PQL5
   Evidence: PMID 22345606
   Note: model.S(1588,1232) curated (PR #222)

282. PGP phosphatase (1-16:0, 2-18:1), mitochondrial membrane (r_2546), EC 3.1.3.27
   3-(3-sn-phosphatidyl)-sn-glycerol 1-phosphate (1-16:0, 2-18:1) + H2O → 2 H+ + phosphate + phosphatidylglycerol (1-16:0, 2-18:1)  (mitochondrial membrane)
   Genes: A0A1D8PPL4
   Evidence: PMID 22345606
   Note: model.S(1588,1238) curated (PR #222)

283. CL synthase (1-16:0, 2-16:1, 3-16:0, 4-18:1), mitochondrial membrane (r_2552), EC 2.7.8.41
   CDP-diacylglycerol (1-16:0, 2-16:1) + phosphatidylglycerol (1-16:0, 2-18:1) → 2 H+ + CMP + cardiolipin (1-16:0, 2-16:1, 3-16:0, 4-18:1)  (mitochondrial membrane)
   Genes: Q5AB72
   Evidence: PMID 22345606
   Note: model.S(1588,1244) curated (PR #222)

284. CL (1-16:0, 2-16:1, 3-16:0, 4-18:1) phospholipase (1-position), mitochondrial membrane (r_2588), EC 3.5.1.-
   H2O + cardiolipin (1-16:0, 2-16:1, 3-16:0, 4-18:1) → H+ + palmitate + monolysocardiolipin (2-16:1, 3-16:0, 4-18:1)  (mitochondrial membrane)
   Genes: A0A1D8PPD3
   Evidence: PMID 22345606

285. CL (1-16:0, 2-16:1, 3-16:0, 4-18:1) phospholipase (3-position), mitochondrial membrane (r_2604), EC 3.5.1.-
   H2O + cardiolipin (1-16:0, 2-16:1, 3-16:0, 4-18:1) → H+ + palmitate + monolysocardiolipin (1-16:0, 2-16:1, 4-18:1)  (mitochondrial membrane)
   Genes: A0A1D8PPD3
   Evidence: PMID 22345606

286. CL synthase (1-16:1, 2-16:1, 3-16:0, 4-18:1), mitochondrial membrane (r_2558), EC 2.7.8.41
   CDP-diacylglycerol (1-16:1, 2-16:1) + phosphatidylglycerol (1-16:0, 2-18:1) → 2 H+ + CMP + cardiolipin (1-16:1, 2-16:1, 3-16:0, 4-18:1)  (mitochondrial membrane)
   Genes: Q5AB72
   Evidence: PMID 22345606
   Note: model.S(1588,1250) curated (PR #222)

287. CL synthase (1-18:0, 2-16:1, 3-16:0, 4-18:1), mitochondrial membrane (r_2564), EC 2.7.8.41
   CDP-diacylglycerol (1-18:0, 2-16:1) + phosphatidylglycerol (1-16:0, 2-18:1) → 2 H+ + CMP + cardiolipin (1-18:0, 2-16:1, 3-16:0, 4-18:1)  (mitochondrial membrane)
   Genes: Q5AB72
   Evidence: PMID 22345606
   Note: model.S(1588,1256) curated (PR #222)

288. CL (1-18:0, 2-16:1, 3-16:0, 4-18:1) phospholipase (1-position), mitochondrial membrane (r_2594), EC 3.5.1.-
   H2O + cardiolipin (1-18:0, 2-16:1, 3-16:0, 4-18:1) → H+ + monolysocardiolipin (2-16:1, 3-16:0, 4-18:1) + stearate  (mitochondrial membrane)
   Genes: A0A1D8PPD3
   Evidence: PMID 22345606

289. CL (1-18:0, 2-16:1, 3-16:0, 4-18:1) phospholipase (3-position), mitochondrial membrane (r_2610), EC 3.5.1.-
   H2O + cardiolipin (1-18:0, 2-16:1, 3-16:0, 4-18:1) → H+ + palmitate + monolysocardiolipin (1-18:0, 2-16:1, 4-18:1)  (mitochondrial membrane)
   Genes: A0A1D8PPD3
   Evidence: PMID 22345606

290. CL synthase (1-18:1, 2-16:1, 3-16:0, 4-18:1), mitochondrial membrane (r_2570), EC 2.7.8.41
   CDP-diacylglycerol (1-18:1, 2-16:1) + phosphatidylglycerol (1-16:0, 2-18:1) → 2 H+ + CMP + cardiolipin (1-18:1, 2-16:1, 3-16:0, 4-18:1)  (mitochondrial membrane)
   Genes: Q5AB72
   Evidence: PMID 22345606
   Note: model.S(1588,1262) curated (PR #222)

291. CL synthase (1-16:0, 2-18:1, 3-16:0, 4-18:1), mitochondrial membrane (r_2576), EC 2.7.8.41
   CDP-diacylglycerol (1-16:0, 2-18:1) + phosphatidylglycerol (1-16:0, 2-18:1) → 2 H+ + CMP + cardiolipin (1-16:0, 2-18:1, 3-16:0, 4-18:1)  (mitochondrial membrane)
   Genes: Q5AB72
   Evidence: PMID 22345606
   Note: model.S(1588,1268) curated (PR #222)